One subsystem of AGORA2 Streptococcus mutans NLML9, a genome-scale metabolic model of Streptococcus mutans NLML9, version 2.01: 13 reactions and 14 genes.

- L-aspartate + ATP → 4-Phospho-L-aspartate + ADP in the cytosol. aspartate kinase, irreversible, encoded by 857127.3.592.peg.
- L-Aspartate 4-semialdehyde + NADP+ + phosphate ⇌ 4-Phospho-L-aspartate + H+ + NADPH in the cytosol. aspartate-semialdehyde dehydrogenase (EC 1.2.1.11), encoded by 857127.3.951_2.peg.
- Choline + NAD+ → betaine aldehyde + H+ + NADH in the cytosol. choline dehydrogenase (EC 1.1.1.-, 1.1.1.1), encoded by SMU72_RS04700 or SMU72_RS00500.
- S-Aminomethyldihydrolipoylprotein + 5,6,7,8-Tetrahydrofolate → Dihydrolipolprotein + 5,10-Methylenetetrahydrofolate + Ammonium in the cytosol. glycine cleavage complex (EC 2.1.2.10), encoded by SMU72_RS03565 or WP_002283935.1.
- L-serine + 5,6,7,8-Tetrahydrofolate ⇌ Glycine + H2O + 5,10-Methylenetetrahydrofolate in the cytosol. Glycine Hydroxymethyltransferase, Reversible (EC 2.1.2.1), encoded by 857127.3.756.peg.
- L-homoserine + NAD+ ⇌ L-Aspartate 4-semialdehyde + H+ + NADH in the cytosol. homoserine dehydrogenase (NADH) (EC 1.1.1.3), encoded by 857127.3.972.peg.
- L-homoserine + NADP+ ⇌ L-Aspartate 4-semialdehyde + H+ + NADPH in the cytosol. homoserine dehydrogenase (NADPH) (EC 1.1.1.3), encoded by 857127.3.972.peg.
- ATP + L-homoserine → ADP + H+ + O-phosphonato-L-homoserine(2-) in the cytosol. homoserine kinase (EC 2.7.1.39), encoded by 857127.3.971_6.peg.
- H2O + O-phosphonato-L-homoserine(2-) → phosphate + L-threonine in the cytosol. Threonine Synthase (EC 4.2.3.1), encoded by 857127.3.245.peg.
- L-threonine → 2-Oxobutanoate + Ammonium in the cytosol. L-Threonine Deaminase (EC 4.3.1.19), encoded by 857127.3.1682_3.peg.
- 3-Phospho-D-glycerate + NAD+ ⇌ 3-phosphonatooxypyruvate(3-) + H+ + NADH in the cytosol. 3-Phospho-D-glycerateNAD+ 2-oxidoreductase (EC 1.1.1.95), encoded by 857127.3.198.peg.
- 3-phosphonatooxypyruvate(3-) + L-glutamate → 2-Oxoglutarate + O-Phospho-L-serine in the cytosol. Phosphoserine Transaminase (EC 2.6.1.52), encoded by 857127.3.201_2.peg.
- H2O + O-Phospho-L-serine → phosphate + L-serine in the cytosol. Phosphoserine Phosphatase (L-Serine) (EC 3.1.3.3), encoded by 857127.3.423_4.peg.

Subsystem: Glycine, serine, alanine, and threonine metabolism